147802.91 (emmamglass/ProbioticsAndWomensHealth): D-Alanine metabolism
Organism: Lactobacillus iners
3 reactions and 5 genes.
The model file names no subsystems; reactions are grouped by the subsystem or pathway that their identifiers have in BiGG, VMH, KEGG or MetaCyc, so a group may be only a fragment of its pathway.
Gene identifiers with a prefix, such as lae:LBAT_0333, appear to be sequence matches in KEGG and can belong to other species.

reaction | equation | compartment | EC | gene rule | PMID
ALAR | L-Alanine <=> D-Alanine | cytosol | 5.1.1.1 | lae:LBAT_0333 or rrs:RoseRS_2559 | -
D-Alanine:poly(ribitol phosphate) ligase (AMP-forming) | (Ribitol phosphate)n + ATP + D-Alanine <=> O-D-Alanyl-poly(ribitol phosphate) + PPi + AMP + H+ | cytosol | 6.1.1.13 | ljf:FI9785_1732 or lpw:LpgJCM5343_17390 | -
ALAALAr | ATP + 2 D-Alanine => ADP + Phosphate + H+ + Ala-Ala | cytosol | 6.3.2.4 | ljo:LJ_0108 | -